One subsystem of Path2Models BMID000000141172, a genome-scale metabolic model of Bacillus cereus (strain AH187): 20 reactions and 41 genes.
The model assigns no subsystems; reactions are grouped by the KEGG pathway of their KEGG reaction, so a group may be only a fragment of its pathway. Arrows are two-way because the pipeline did not curate directions.

reaction | equation | compartment | EC | gene rule | PMID
4-imidazolone-5-propanoate amidohydrolase | H(+) + H2O + 4-Imidazolone-5-propanoate ⇌ H(+) + N-formimidoyl-L-glutamate(1-) | intracellular | 3.5.2.7 | BCAH187_A3683 or MetaCyc_GHXM_3628_MONOMER | -
N-Formimino-L-glutamate formiminohydrolase | H2O + N-formimidoyl-L-glutamate(1-) ⇌ formamide + L-glutamate | intracellular | 3.5.3.8 | BCAH187_A3682 or MetaCyc_GHXM_3627_MONOMER | -
5-Amino-2-oxopentanoate:2-oxoglutarate aminotransferase | 3-(imidazol-4-yl)-2-oxopropyl phosphate(2-) + L-glutamate ⇌ L-histidinol phosphate(1-) + 2-oxoglutarate | intracellular | 2.6.1.9 | BCAH187_A1681 or BCAH187_A3002 or MetaCyc_GHXM_1639_MONOMER or MetaCyc_GHXM_2952_MONOMER | -
R00270 | H(+) + H2O + 4-oxoglutaramate ⇌ H(+) + NH4(+) + 2-oxoglutarate | intracellular | - | - | -
L-histidine ammonia-lyase (urocanate-forming) | NH4(+) + trans-urocanate ⇌ L-histidine zwitterion | intracellular | 4.3.1.3 | BCAH187_A3685 or MetaCyc_GHXM_3630_MONOMER | -
L-histidinal:NAD+ oxidoreductase | H2O + L-histidinal + NAD(+) ⇌ 2 H(+) + NADH(2-) + L-histidine zwitterion | intracellular | 1.1.1.23 | BCAH187_A1565 or MetaCyc_GHXM_1527_MONOMER | -
S-adenosyl-L-methionine:L-histidine N-methyltransferase | H(+) + S-adenosyl-L-homocysteine + N(pros)-methyl-L-histidine ⇌ L-histidine zwitterion + S-adenosyl-L-methionine | intracellular | 2.1.1.- | BCAH187_A2066 | -
Imidazole acetaldehyde:NAD+ oxidoreductase | 2 H(+) + NADH(2-) + imidazole-4-acetate ⇌ imidazole-4-acetaldehyde + H2O + NAD(+) | intracellular | 1.2.1.3 | BCAH187_A1438 or BCAH187_A2882 or MetaCyc_GHXM_1402_MONOMER or MetaCyc_GHXM_2832_MONOMER or MetaCyc_GHXM_3517_MONOMER or MetaCyc_GHXM_3524_MONOMER | -
L-Histidinol:NAD+ oxidoreductase | H(+) + NADH(2-) + L-histidinal ⇌ L-histidinol(1+) + NAD(+) | intracellular | 1.1.1.23 | BCAH187_A1565 or MetaCyc_GHXM_1527_MONOMER | -
L-Histidinol-phosphate phosphohydrolase | L-histidinol(1+) + phosphate ⇌ L-histidinol phosphate(1-) + H2O | intracellular | 3.1.3.15 | BCAH187_A1572 or MetaCyc_GHXM_1534_MONOMER | -
N-Methylhistamine:oxygen oxidoreductase (deaminating) (copper-containing) | H2O + N(tele)-methylhistaminium + dioxygen ⇌ NH4(+) + hydrogen peroxide + 1-methylimidazole-4-acetaldehyde | intracellular | 1.4.3.4 | BCAH187_A2029 or BCAH187_A2131 | -
R04558 | H(+) + D-erythro-1-(imidazol-4-yl)glycerol 3-phosphate(2-) + 5-amino-1-(5-phospho-D-ribosyl)imidazole-4-carboxamide(2-) + L-glutamate ⇌ 5-[(5-phospho-1-deoxy-D-ribulos-1-ylimino)methylamino]-1-(5-phospho-D-ribosyl)imidazole-4-carboxamide + L-glutamine zwitterion | intracellular | 2.4.2.-, 4.1.3.- | BCAH187_A1569 or BCAH187_A1567 or MetaCyc_GHXM_1529_MONOMER or MetaCyc_GHXM_1531_MONOMER | -
N-(5'-Phospho-D-ribosylformimino)-5-amino-1- (5''-phospho-D-ribosyl)-4-imidazolecarboxamide ketol-isomerase | 1-(5-phospho-D-ribosyl)-5-[(5-phospho-D-ribosylamino)methylideneamino]imidazole-4-carboxamide(4-) ⇌ 5-[(5-phospho-1-deoxy-D-ribulos-1-ylimino)methylamino]-1-(5-phospho-D-ribosyl)imidazole-4-carboxamide | intracellular | 5.3.1.16 | BCAH187_A1568 or MetaCyc_GHXM_1530_MONOMER | -
5-Formiminotetrahydrofolate:L-glutamate N-formiminotransferase | L-glutamate + 5-formimidoyltetrahydrofolate(2-) ⇌ N-formimidoyl-L-glutamate(1-) + (6S)-5,6,7,8-tetrahydrofolate | intracellular | 2.1.2.5, 4.3.1.4 | BCAH187_A3682 | -
4,5-Dihydro-4-oxo-5-imidazolepropanoate hydro-lyase | H(+) + 4-Imidazolone-5-propanoate ⇌ H(+) + H2O + trans-urocanate | intracellular | 4.2.1.49 | BCAH187_A3684 or MetaCyc_GHXM_3629_MONOMER | -
1-(5-phospho-D-ribosyl)-ATP:diphosphate phospho-alpha-D-ribosyl-transferase | ATP + 5-phosphoribosyl diphosphate ⇌ diphosphate(3-) + 1-(5-phospho-D-ribosyl)-ATP | intracellular | 2.4.2.17 | BCAH187_A1563 or BCAH187_A1564 or MetaCyc_GHXM_1525_MONOMER or MetaCyc_GHXM_1526_MONOMER | -
Phosphoribosyl-ATP pyrophosphohydrolase | H(+) + diphosphate(3-) + 1-(5-phosphoribosyl)-5'-AMP ⇌ 1-(5-phospho-D-ribosyl)-ATP + H2O | intracellular | 3.6.1.31 | BCAH187_A1571 or MetaCyc_GHXM_1533_MONOMER | -
D-erythro-1-(Imidazol-4-yl)glycerol 3-phosphate hydro-lyase | 3-(imidazol-4-yl)-2-oxopropyl phosphate(2-) + H2O ⇌ D-erythro-1-(imidazol-4-yl)glycerol 3-phosphate(2-) | intracellular | 4.2.1.19 | BCAH187_A1566 or MetaCyc_GHXM_1528_MONOMER | -
1-(5-phospho-D-ribosyl)-AMP 1,6-hydrolase | 1-(5-phospho-D-ribosyl)-5-[(5-phospho-D-ribosylamino)methylideneamino]imidazole-4-carboxamide(4-) ⇌ 1-(5-phosphoribosyl)-5'-AMP + H2O | intracellular | 3.5.4.19 | BCAH187_A1570 or MetaCyc_GHXM_1532_MONOMER | -
R04282 | H(+) + H2O + 4-Imidazolone-5-propanoate ⇌ H(+) + formyl-isoglutamine | intracellular | - | - | -

Subsystem: Histidine metabolism